One subsystem of blankName (saracardoso/Metabolic_Models), a genome-scale metabolic model of Homo sapiens: 62 reactions and 8 genes.

- H2O + propanoyl-CoA → CoA + H+ + propanoate in the cytosol. MAR00154 (EC 3.1.2.2), encoded by ACOT7 or ACOT2 or ACOT9 or BAAT or ACOT4 or ACOT1 or ACOT6. PMID 11013297, 11013297. Rhea 40104, 40103.
- H2O + lauroyl-CoA → CoA + H+ + lauric acid in the cytosol. MAR00189 (EC 3.1.2.2), encoded by ACOT7 or ACOT2 or BAAT or ACOT4 or ACOT1 or ACOT6. Closed in the default model.
- H2O + tridecanoyl-CoA → CoA + H+ + tridecylic acid in the cytosol. MAR00193 (EC 3.1.2.2), encoded by ACOT7 or ACOT2 or BAAT or ACOT4 or ACOT1 or ACOT6. Closed in the default model.
- H2O + myristoyl-CoA → CoA + H+ + myristic acid in the cytosol. MAR00197 (EC 3.1.2.2), encoded by ACOT7 or ACOT2 or BAAT or ACOT4 or ACOT1 or ACOT6. Closed in the default model.
- (9E)-tetradecenoyl-CoA + H2O → (9E)-tetradecenoic acid + CoA + H+ in the cytosol. MAR00201 (EC 3.1.2.2), encoded by ACOT7 or ACOT2 or BAAT or ACOT4 or ACOT1 or ACOT6. Closed in the default model.
- (7Z)-tetradecenoyl-CoA + H2O → (7Z)-tetradecenoic acid + CoA + H+ in the cytosol. MAR00206 (EC 3.1.2.2), encoded by ACOT7 or ACOT2 or BAAT or ACOT4 or ACOT1 or ACOT6. Closed in the default model.
- 5-tetradecenoyl-CoA + H2O → CoA + H+ + physeteric acid in the cytosol. MAR00210 (EC 3.1.2.2), encoded by ACOT7 or ACOT2 or BAAT or ACOT4 or ACOT1 or ACOT6. Closed in the default model.
- H2O + pentadecanoyl-CoA → CoA + H+ + pentadecylic acid in the cytosol. MAR00214 (EC 3.1.2.2), encoded by ACOT7 or ACOT2 or BAAT or ACOT4 or ACOT1 or ACOT6. Closed in the default model.
- H2O + palmitoyl-CoA → CoA + H+ + palmitate in the cytosol. MAR00223 (EC 3.1.2.2), encoded by ACOT7 or ACOT2 or BAAT or ACOT4 or ACOT1 or ACOT6. KEGG R01274. Closed in the default model.
- H2O + palmitoleoyl-CoA → CoA + H+ + palmitolate in the cytosol. MAR00230 (EC 3.1.2.2), encoded by ACOT7 or ACOT2 or BAAT or ACOT4 or ACOT1 or ACOT6. Closed in the default model.
- 7-hexadecenoyl-CoA + H2O → 7-palmitoleic acid + CoA + H+ in the cytosol. MAR00234 (EC 3.1.2.2), encoded by ACOT7 or ACOT2 or BAAT or ACOT4 or ACOT1 or ACOT6. Closed in the default model.
- H2O + heptadecanoyl-CoA → CoA + H+ + margaric acid in the cytosol. MAR00238 (EC 3.1.2.2), encoded by ACOT7 or ACOT2 or BAAT or ACOT4 or ACOT1 or ACOT6. Closed in the default model.
- (10Z)-heptadecenoyl-CoA + H2O → (10Z)-heptadecenoic acid + CoA + H+ in the cytosol. MAR00242 (EC 3.1.2.2), encoded by ACOT7 or ACOT2 or BAAT or ACOT4 or ACOT1 or ACOT6. Closed in the default model.
- 9-heptadecenoyl-CoA + H2O → 9-heptadecylenic acid + CoA + H+ in the cytosol. MAR00246 (EC 3.1.2.2), encoded by ACOT7 or ACOT2 or BAAT or ACOT4 or ACOT1 or ACOT6. Closed in the default model.
- H2O + stearoyl-CoA → CoA + H+ + stearate in the cytosol. MAR00250 (EC 3.1.2.2), encoded by ACOT7 or ACOT2 or BAAT or ACOT4 or ACOT1 or ACOT6. PMID 10092594, 9153233, 16103133, 16940157, 16103133, 16940157, 10578051, 16103133, 16940157, 16103133, 16940157, 16103133, 16940157, 16940157. KEGG R08174; MetaNetX MNXR99133. Closed in the default model.
- (13Z)-octadecenoyl-CoA + H2O → (13Z)-octadecenoic acid + CoA + H+ in the cytosol. MAR00256 (EC 3.1.2.2), encoded by ACOT7 or ACOT2 or BAAT or ACOT4 or ACOT1 or ACOT6. Closed in the default model.
- cis-vaccenoyl-CoA + H2O → cis-vaccenic acid + CoA + H+ in the cytosol. MAR00260 (EC 3.1.2.2), encoded by ACOT7 or ACOT2 or BAAT or ACOT4 or ACOT1 or ACOT6. Closed in the default model.
- H2O + oleoyl-CoA → CoA + H+ + oleate in the cytosol. MAR00264 (EC 3.1.2.2), encoded by ACOT7 or ACOT2 or BAAT or ACOT4 or ACOT1 or ACOT6. MetaNetX MNXR99134. Closed in the default model.
- (9E)-octadecenoyl-CoA + H2O → CoA + elaidate + H+ in the cytosol. MAR00268 (EC 3.1.2.2), encoded by ACOT7 or ACOT2 or BAAT or ACOT4 or ACOT1 or ACOT6. Closed in the default model.
- (7Z)-octadecenoyl-CoA + H2O → (7Z)-octadecenoic acid + CoA + H+ in the cytosol. MAR00272 (EC 3.1.2.2), encoded by ACOT7 or ACOT2 or BAAT or ACOT4 or ACOT1 or ACOT6. Closed in the default model.
- (6Z,9Z)-octadecadienoyl-CoA + H2O → (6Z,9Z)-octadecadienoic acid + CoA + H+ in the cytosol. MAR00276 (EC 3.1.2.2), encoded by ACOT7 or ACOT2 or BAAT or ACOT4 or ACOT1 or ACOT6. Closed in the default model.
- H2O + nonadecanoyl-CoA → CoA + H+ + nonadecylic acid in the cytosol. MAR00280 (EC 3.1.2.2), encoded by ACOT7 or ACOT2 or BAAT or ACOT4 or ACOT1 or ACOT6. Closed in the default model.
- eicosanoyl-CoA + H2O → CoA + eicosanoate + H+ in the cytosol. MAR00284 (EC 3.1.2.2), encoded by ACOT7 or ACOT2 or BAAT or ACOT4 or ACOT1 or ACOT6. PMID 10092594, 9153233, 16103133, 16940157, 16103133, 16940157, 10578051, 16103133, 16940157, 16103133, 16940157, 16103133, 16940157, 16940157. Rhea 40148, 40147; KEGG R08175; MetaNetX MNXR103462. Closed in the default model.
- (13Z)-eicosenoyl-CoA + H2O → (13Z)-eicosenoic acid + CoA + H+ in the cytosol. MAR00290 (EC 3.1.2.2), encoded by ACOT7 or ACOT2 or BAAT or ACOT4 or ACOT1 or ACOT6. Closed in the default model.
- (11Z)-eicosenoyl-CoA + H2O → cis-gondoic acid + CoA + H+ in the cytosol. MAR00294 (EC 3.1.2.2), encoded by ACOT7 or ACOT2 or BAAT or ACOT4 or ACOT1 or ACOT6. KEGG R08186; MetaNetX MNXR103844. Closed in the default model.
- 9-eicosenoyl-CoA + H2O → 9-eicosenoic acid + CoA + H+ in the cytosol. MAR00298 (EC 3.1.2.2), encoded by ACOT7 or ACOT2 or BAAT or ACOT4 or ACOT1 or ACOT6. Closed in the default model.
- (8Z,11Z)-eicosadienoyl-CoA + H2O → 8,11-eicosadienoic acid + CoA + H+ in the cytosol. MAR00302 (EC 3.1.2.2), encoded by ACOT7 or ACOT2 or BAAT or ACOT4 or ACOT1 or ACOT6. Closed in the default model.
- (5Z,8Z,11Z)-eicosatrienoyl-CoA + H2O → CoA + H+ + mead acid in the cytosol. MAR00306 (EC 3.1.2.2), encoded by ACOT7 or ACOT2 or BAAT or ACOT4 or ACOT1 or ACOT6. Closed in the default model.
- H2O + heneicosanoyl-CoA → CoA + H+ + henicosanoic acid in the cytosol. MAR00310 (EC 3.1.2.2), encoded by ACOT7 or ACOT2 or BAAT or ACOT4 or ACOT1 or ACOT6. Closed in the default model.
- docosanoyl-CoA + H2O → behenic acid + CoA + H+ in the cytosol. MAR00314 (EC 3.1.2.2), encoded by ACOT7 or ACOT2 or BAAT or ACOT4 or ACOT1 or ACOT6. PMID 10092594, 9153233, 16103133, 16940157, 16103133, 16940157, 10578051, 16103133, 16940157, 16103133, 16940157, 16103133, 16940157, 16940157. KEGG R08184; MetaNetX MNXR103463. Closed in the default model.
- (13Z)-docosenoyl-CoA + H2O → cis-erucic acid + CoA + H+ in the cytosol. MAR00320 (EC 3.1.2.2), encoded by ACOT7 or ACOT2 or BAAT or ACOT4 or ACOT1 or ACOT6. KEGG R08187; MetaNetX MNXR103845. Closed in the default model.
- (11Z)-docosenoyl-CoA + H2O → cis-cetoleic acid + CoA + H+ in the cytosol. MAR00324 (EC 3.1.2.2), encoded by ACOT7 or ACOT2 or BAAT or ACOT4 or ACOT1 or ACOT6. Closed in the default model.
- H2O + tricosanoyl-CoA → CoA + H+ + tricosanoic acid in the cytosol. MAR00328 (EC 3.1.2.2), encoded by ACOT7 or ACOT2 or BAAT or ACOT4 or ACOT1 or ACOT6. Closed in the default model.
- H2O + tetracosanoyl-CoA → CoA + H+ + lignocerate in the cytosol. MAR00332 (EC 3.1.2.2), encoded by ACOT7 or ACOT2 or BAAT or ACOT4 or ACOT1 or ACOT6. PMID 10092594, 9153233, 16103133, 16940157, 16103133, 16940157, 10578051, 16103133, 16940157, 16103133, 16940157, 16103133, 16940157, 16940157. KEGG R08185; MetaNetX MNXR103464, MNXR111757. Closed in the default model.
- (15Z)-tetracosenoyl-CoA + H2O → CoA + H+ + nervonic acid in the cytosol. MAR00338 (EC 3.1.2.2), encoded by ACOT7 or ACOT2 or BAAT or ACOT4 or ACOT1 or ACOT6. KEGG R08188; MetaNetX MNXR103843. Closed in the default model.
- H2O + hexacosanoyl-CoA → cerotic acid + CoA + H+ in the cytosol. MAR00342 (EC 3.1.2.2), encoded by ACOT7 or ACOT2 or BAAT or ACOT4 or ACOT1 or ACOT6. Closed in the default model.
- H2O + hexacosenoyl-CoA → CoA + H+ + ximenic acid in the cytosol. MAR00346 (EC 3.1.2.2), encoded by ACOT7 or ACOT2 or BAAT or ACOT4 or ACOT1 or ACOT6. Closed in the default model.
- H2O + linolenoyl-CoA → CoA + H+ + linolenate in the cytosol. MAR00350 (EC 3.1.2.2), encoded by ACOT7 or ACOT2 or BAAT or ACOT4 or ACOT1 or ACOT6. KEGG R08178. Closed in the default model.
- (6Z,9Z,12Z,15Z)-octadecatetraenoyl-CoA + H2O → CoA + H+ + stearidonic acid in the cytosol. MAR00354 (EC 3.1.2.2), encoded by ACOT7 or ACOT2 or BAAT or ACOT4 or ACOT1 or ACOT6. Closed in the default model.
- (8Z,11Z,14Z,17Z)-eicosatetraenoyl-CoA + H2O → CoA + H+ + omega-3-arachidonic acid in the cytosol. MAR00358 (EC 3.1.2.2), encoded by ACOT7 or ACOT2 or BAAT or ACOT4 or ACOT1 or ACOT6. Closed in the default model.
- (5Z,8Z,11Z,14Z,17Z)-eicosapentaenoyl-CoA + H2O → CoA + EPA + H+ in the cytosol. MAR00362 (EC 3.1.2.2), encoded by ACOT7 or ACOT2 or BAAT or ACOT4 or ACOT1 or ACOT6. KEGG R08179. Closed in the default model.
- (7Z,10Z,13Z,16Z,19Z)-docosapentaenoyl-CoA + H2O → CoA + DPA + H+ in the cytosol. MAR00366 (EC 3.1.2.2), encoded by ACOT7 or ACOT2 or BAAT or ACOT4 or ACOT1 or ACOT6. KEGG R08189. Closed in the default model.
- (9Z,12Z,15Z,18Z,21Z)-tetracosapentaenoyl-CoA + H2O → (9Z,12Z,15Z,18Z,21Z)-TPA + CoA + H+ in the cytosol. MAR00370 (EC 3.1.2.2), encoded by ACOT7 or ACOT2 or BAAT or ACOT4 or ACOT1 or ACOT6. Closed in the default model.
- (6Z,9Z,12Z,15Z,18Z,21Z)-tetracosahexaenoyl-CoA + H2O → (6Z,9Z,12Z,15Z,18Z,21Z)-THA + CoA + H+ in the cytosol. MAR00374 (EC 3.1.2.2), encoded by ACOT7 or ACOT2 or BAAT or ACOT4 or ACOT1 or ACOT6. Closed in the default model.
- (4Z,7Z,10Z,13Z,16Z,19Z)-docosahexaenoyl-CoA + H2O → CoA + DHA + H+ in the cytosol. MAR00378 (EC 3.1.2.2), encoded by ACOT7 or ACOT2 or BAAT or ACOT4 or ACOT1 or ACOT6. KEGG R08180. Closed in the default model.
- (11Z,14Z,17Z)-eicosatrienoyl-CoA + H2O → (11Z,14Z,17Z)-eicosatrienoic acid + CoA + H+ in the cytosol. MAR00382 (EC 3.1.2.2), encoded by ACOT7 or ACOT2 or BAAT or ACOT4 or ACOT1 or ACOT6. KEGG R08192. Closed in the default model.
- 13,16,19-docosatrienoyl-CoA + H2O → 13,16,19-docosatrienoic acid + CoA + H+ in the cytosol. MAR00386 (EC 3.1.2.2), encoded by ACOT7 or ACOT2 or BAAT or ACOT4 or ACOT1 or ACOT6. Closed in the default model.
- 10,13,16,19-docosatetraenoyl-CoA + H2O → 10,13,16,19-docosatetraenoic acid + CoA + H+ in the cytosol. MAR00390 (EC 3.1.2.2), encoded by ACOT7 or ACOT2 or BAAT or ACOT4 or ACOT1 or ACOT6. Closed in the default model.
- 12,15,18,21-tetracosatetraenoyl-CoA + H2O → 12,15,18,21-tetracosatetraenoic acid + CoA + H+ in the cytosol. MAR00394 (EC 3.1.2.2), encoded by ACOT7 or ACOT2 or BAAT or ACOT4 or ACOT1 or ACOT6. Closed in the default model.
- H2O + linoleoyl-CoA → CoA + H+ + linoleate in the cytosol. MAR00398 (EC 3.1.2.2), encoded by ACOT7 or ACOT2 or BAAT or ACOT4 or ACOT1 or ACOT6. KEGG R08177. Closed in the default model.
- gamma-linolenoyl-CoA + H2O → CoA + gamma-linolenate + H+ in the cytosol. MAR00402 (EC 3.1.2.2), encoded by ACOT7 or ACOT2 or BAAT or ACOT4 or ACOT1 or ACOT6. KEGG R08181. Closed in the default model.
- dihomo-gamma-linolenoyl-CoA + H2O → CoA + dihomo-gamma-linolenate + H+ in the cytosol. MAR00406 (EC 3.1.2.2), encoded by ACOT7 or ACOT2 or BAAT or ACOT4 or ACOT1 or ACOT6. KEGG R08182. Closed in the default model.
- arachidonyl-CoA + H2O → arachidonate + CoA + H+ in the cytosol. MAR00410 (EC 3.1.2.2), encoded by ACOT7 or ACOT2 or BAAT or ACOT4 or ACOT1 or ACOT6. KEGG R08183. Closed in the default model.
- (7Z,10Z,13Z,16Z)-docosatetraenoyl-CoA + H2O → adrenic acid + CoA + H+ in the cytosol. MAR00414 (EC 3.1.2.2), encoded by ACOT7 or ACOT2 or BAAT or ACOT4 or ACOT1 or ACOT6. KEGG R08191. Closed in the default model.
- (9Z,12Z,15Z,18Z)-tetracosatetraenoyl-CoA + H2O → (9Z,12Z,15Z,18Z)-TTA + CoA + H+ in the cytosol. MAR00418 (EC 3.1.2.2), encoded by ACOT7 or ACOT2 or BAAT or ACOT4 or ACOT1 or ACOT6. Closed in the default model.
- (6Z,9Z,12Z,15Z,18Z)-tetracosapentaenoyl-CoA + H2O → (6Z,9Z,12Z,15Z,18Z)-TPA + CoA + H+ in the cytosol. MAR00422 (EC 3.1.2.2), encoded by ACOT7 or ACOT2 or BAAT or ACOT4 or ACOT1 or ACOT6. Closed in the default model.
- (4Z,7Z,10Z,13Z,16Z)-docosapentaenoyl-CoA + H2O → (4Z,7Z,10Z,13Z,16Z)-DPA + CoA + H+ in the cytosol. MAR00426 (EC 3.1.2.2), encoded by ACOT7 or ACOT2 or BAAT or ACOT4 or ACOT1 or ACOT6. Closed in the default model.
- (11Z,14Z)-eicosadienoyl-CoA + H2O → (11Z,14Z)-eicosadienoic acid + CoA + H+ in the cytosol. MAR00430 (EC 3.1.2.2), encoded by ACOT7 or ACOT2 or BAAT or ACOT4 or ACOT1 or ACOT6. KEGG R08190. Closed in the default model.
- (13Z,16Z)-docosadienoyl-CoA + H2O → (13Z,16Z)-docosadienoic acid + CoA + H+ in the cytosol. MAR00434 (EC 3.1.2.2), encoded by ACOT7 or ACOT2 or BAAT or ACOT4 or ACOT1 or ACOT6. KEGG R08273. Closed in the default model.
- 10,13,16-docosatrienoyl-CoA + H2O → 10,13,16-docosatriynoic acid + CoA + H+ in the cytosol. MAR00438 (EC 3.1.2.2), encoded by ACOT7 or ACOT2 or BAAT or ACOT4 or ACOT1 or ACOT6. Closed in the default model.
- acetyl-CoA + H2O → acetate + CoA + H+ in the peroxisome. MAR03475 (EC 3.1.2.27), encoded by ACOT8. PMID 10092594, 16756494. Rhea 20290, 20289; KEGG R00227; MetaNetX MNXR95363.
- formyl-CoA + H2O → CoA + formate + H+ in the cytosol. MAR03477, no gene assigned. PMID 9166898. Rhea 19742, 19741; KEGG R00521; MetaNetX MNXR99473.

Subsystem: Acyl-CoA hydrolysis